Flavonoid, isoflavonoid, and polyphenol metabolism in Escherichia coli FRIK1985
Subsystem of AGORA2 Escherichia coli FRIK1985, a genome-scale metabolic model of Escherichia coli FRIK1985, version 2.01. It holds 24 reactions and 21 genes.

reaction | equation | compartment | EC | gene rule | PMID
S-Adenosyl-L-methionine:zymosterol C-methyltransferase | S-Adenosyl-L-methionine + zymosterol <-> S-Adenosyl-L-homocysteine + Fecosterol + proton | cytosol | - | ECFRIK1985_RS21100 or WP_000816232.1 | -
S-Adenosyl-L-methionine: Cycloartenol Methyltransferase | S-Adenosyl-L-methionine + Cycloartenol <-> 24-Methylenecycloartanol + S-Adenosyl-L-homocysteine + proton | cytosol | - | ECFRIK1985_RS21100 or WP_000816232.1 | -
S-Adenosyl-L-methionine:cytochrome-c-L-lysine N6-methyltransferase | Protein N6,N6-dimethyl-L-lysine + S-Adenosyl-L-methionine <-> Protein N6,N6,N6-trimethyl-L-lysine + S-Adenosyl-L-homocysteine | cytosol | - | ECFRIK1985_RS18020 | -
S-Adenosyl-L-methionine:calmodulin-L-lysine N6-methyltransferase | S-Adenosyl-L-methionine + Calmodulin L-lysine <-> S-Adenosyl-L-homocysteine + Calmodulin N6-methyl-L-lysine + proton | cytosol | - | ECFRIK1985_RS18020 | -
S-adenosyl-L-methionine:16-methoxy-2,3-dihydro-3-hydroxytabersonine N-methyltransferase | 16-Methoxy-2,3-dihydro-3-hydroxytabersonine + S-Adenosyl-L-methionine <-> S-Adenosyl-L-homocysteine + Deacetoxyvindoline + proton | cytosol | - | ECFRIK1985_RS01845 or WP_000805473.1 | -
S-Adenosyl-L-methionine:5,7,4-trihydroxyflavone 4-O-methyltransferase | S-Adenosyl-L-methionine + Apigenin <-> Acacetin + S-Adenosyl-L-homocysteine + proton | cytosol | - | WP_000098902.1 or ECFRIK1985_RS13540 | -
hydroxycinnamoyl-CoA:anthocyanidin 3,5-diglucoside 5-O-glucoside-6-O-hydroxycinnamoyltransferase | Caffeoyl-CoA + Pelargonidin 3,5-di-beta-D-glucoside <-> Coenzyme A + proton + Pelargonidin 3-glucoside 5-caffeoylglucoside | cytosol | - | ECFRIK1985_RS26370 | -
hydroxycinnamoyl-CoA:anthocyanidin 3,5-diglucoside 5-O-glucoside-6-O-hydroxycinnamoyltransferase | Caffeoyl-CoA + Delphinidin 3,5-diglucoside <-> Coenzyme A + Delphinidin 3-glucoside 5-caffoyl-glucoside + proton | cytosol | - | ECFRIK1985_RS26370 | -
hydroxycinnamoyl-CoA:anthocyanidin 3,5-diglucoside 5-O-glucoside-6-O-hydroxycinnamoyltransferase | 4-coumaroyl-CoA(4-) + Pelargonidin 3,5-di-beta-D-glucoside <-> Pelargonidin 3-O-beta-D-glucoside 5-O-(6-coumaroyl-beta-D-glucoside) + Coenzyme A | cytosol | - | ECFRIK1985_RS26370 | -
hydroxycinnamoyl-CoA:anthocyanidin 3,5-diglucoside 5-O-glucoside-6-O-hydroxycinnamoyltransferase | 4-coumaroyl-CoA(4-) + Delphinidin 3,5-diglucoside <-> Delphinidin 3-O-beta-D-glucoside 5-O-(6-coumaroyl-beta-D-glucoside) + Coenzyme A | cytosol | - | ECFRIK1985_RS26370 | -
hydroxycinnamoyl-CoA:anthocyanidin 3,5-diglucoside 5-O-glucoside-6-O-hydroxycinnamoyltransferase | Caffeoyl-CoA + Cyanin <-> Cyanidin 3-glucoside 5-caffeoylglucoside + Coenzyme A + proton | cytosol | - | ECFRIK1985_RS26370 | -
hydroxycinnamoyl-CoA:anthocyanidin 3,5-diglucoside 5-O-glucoside-6-O-hydroxycinnamoyltransferase | 4-coumaroyl-CoA(4-) + Cyanin <-> Cyanidin 3-O-beta-D-glucoside 5-O-(6-coumaroyl-beta-D-glucoside) + Coenzyme A | cytosol | - | ECFRIK1985_RS26370 | -
Kievitone-hydrate hydro-lyase | Kievitone hydrate <-> Water + Kievitone | cytosol | - | ECFRIK1985_RS11075 | -
4-Methylumbelliferyl-acetate acylhydrolase | 4-Methylumbelliferyl acetate + Water <-> Acetate + proton + Hymecromone | cytosol | - | WP_000801803.1 or ECFRIK1985_RS04015 | -
Malonyl-CoA:anthranilate N-malonyltransferase | anthranilate + Malonyl-CoA <-> Coenzyme A + N-Malonylanthranilate | cytosol | - | ECFRIK1985_RS02000 or WP_001186649.1 | -
(R)-mandelate:NAD+ 2-oxidoreductase | Nicotinamide adenine dinucleotide + (R)-Mandelate <-> Benzoylformate + proton + Nicotinamide adenine dinucleotide - reduced | cytosol | - | WP_000799956.1 or ECFRIK1985_RS24275 | -
Orsellinate carboxy-lyase | proton + Orsellinate <-> Carbon dioxide + Orcinol | cytosol | - | WP_000863205.1 | -
quercetin:oxygen 2,3-oxidoreductase (decyclizing) | O2 + Quercetin <-> 2-Protocatechoylphloroglucinolcarboxylate + carbon monoxide | cytosol | - | WP_000639806.1 | -
(R)-(+)-Citronellal:NAD+ Oxidoreductase | Water + Nicotinamide adenine dinucleotide + (R)-(+)-Citronellal <-> Citronellate + 2 proton + Nicotinamide adenine dinucleotide - reduced | cytosol | - | ECFRIK1985_RS24275 or WP_000799956.1 | -
(S)-(-)-Citronellal:NAD+ Oxidoreductase | Water + Nicotinamide adenine dinucleotide + (S)-3,7-Dimethyloct-6-enal <-> Citronellate + 2 proton + Nicotinamide adenine dinucleotide - reduced | cytosol | - | ECFRIK1985_RS24275 or WP_000799956.1 | -
thiomorpholine-3-carboxylate:NADP+ 5,6-oxidoreductase | Nicotinamide adenine dinucleotide phosphate + Thiomorpholine 3-carboxylate <-> 3,4-Dehydrothiomorpholine-3-carboxylate + proton + Nicotinamide adenine dinucleotide phosphate - reduced | cytosol | - | WP_001028088.1 or ECFRIK1985_RS06820 | -
thiomorpholine-3-carboxylate:NAD+ 5,6-oxidoreductase | Nicotinamide adenine dinucleotide + Thiomorpholine 3-carboxylate <-> 3,4-Dehydrothiomorpholine-3-carboxylate + proton + Nicotinamide adenine dinucleotide - reduced | cytosol | - | WP_001028088.1 or ECFRIK1985_RS06820 | -
violaxanthin-neoxanthin isomerase (epoxide-opening) | Violaxanthin <-> Neoxanthin | cytosol | - | ECFRIK1985_RS29905 or ECFRIK1985_RS05420 | -
violaxanthin-neoxanthin isomerase (epoxide-opening) | 9-cis-Neoxanthin <-> 9-cis-Violaxanthin | cytosol | - | ECFRIK1985_RS29905 or ECFRIK1985_RS05420 | -